AGORA2 Blautia torques ERR1022404: Ascorbate and aldarate metabolism
Organism: Blautia torques ERR1022404
3 reactions and 2 genes.

1. galactarate dehydratase, EC 4.2.1.42
   D-Galactarate → 5-Dehydro-4-deoxy-D-glucarate + Water  (cytosol)
   Genes: ERR1022404.contigs.RAST.CDS.2626

2. glucarate dehydratase, EC 4.2.1.40
   D-glucarate(2-) → 5-Dehydro-4-deoxy-D-glucarate + Water  (cytosol)
   Genes: ERR1022404.contigs.RAST.CDS.2632

3. D-glucarate hydro-lyase, EC 4.2.1.40
   D-glucarate(2-) → 2-Dehydro-3-deoxy-D-glucarate + Water  (cytosol)
   Genes: ERR1022404.contigs.RAST.CDS.2632